Valine, leucine and isoleucine biosynthesis in Pseudomonas putida (strain F1 / ATCC 700007)
Subsystem of Path2Models BMID000000140435, a genome-scale metabolic model of Pseudomonas putida (strain F1 / ATCC 700007). It holds 24 reactions and 34 genes.
The model assigns no subsystems; reactions are grouped by the KEGG pathway of their KEGG reaction, so a group may be only a fragment of its pathway. Arrows are two-way because the pipeline did not curate directions.

1. R03898, EC 4.2.1.35
   H2O + citraconate(2-) <=> D-erythro-3-methylmalate(2-)  (intracellular)
   Genes: Pput_3773 or Pput_3774 or Pput_5021 or Pput_5022

2. (2R,3S)-3-methylmalate:NAD+ oxidoreductase, EC 1.1.1.85, 1.1.1.n5
   NADH(2-) + CO(2) + 2-oxobutanoate <=> D-erythro-3-methylmalate(2-) + NAD(+)  (intracellular)
   Genes: Pput_3771

3. L-leucine:NAD+ oxidoreductase (deaminating), EC 1.4.1.9
   H(+) + NADH(2-) + NH4(+) + 4-methyl-2-oxopentanoate <=> L-leucine zwitterion + H2O + NAD(+)  (intracellular)
   Genes: Pput_4477 or Pput_2264

4. L-Leucine:2-oxoglutarate aminotransferase, EC 2.6.1.42, 2.6.1.6, 2.6.1.67
   4-methyl-2-oxopentanoate + L-glutamate <=> L-leucine zwitterion + 2-oxoglutarate  (intracellular)
   Genes: Pput_2264 or Pput_4477 or MetaCyc_GI26_2312_MONOMER

5. L-Valine:2-oxoglutarate aminotransferase, EC 2.6.1.42, 2.6.1.6
   3-methyl-2-oxobutanoate + L-glutamate <=> L-valine zwitterion + 2-oxoglutarate  (intracellular)
   Genes: Pput_2264 or Pput_3843 or Pput_4477 or MetaCyc_GI26_2312_MONOMER

6. L-Isoleucine:2-oxoglutarate aminotransferase, EC 2.6.1.42, 2.6.1.67
   2-oxoglutarate + L-isoleucine zwitterion <=> (S)-3-methyl-2-oxovalerate + L-glutamate  (intracellular)
   Genes: Pput_2264 or Pput_4477 or MetaCyc_GI26_2312_MONOMER

7. (R)-2,3-Dihydroxy-3-methylpentanoate hydro-lyase, EC 4.2.1.9
   H2O + (S)-3-methyl-2-oxovalerate <=> (2R,3R)-2,3-dihydroxy-3-methylpentanoate  (intracellular)
   Genes: Pput_5002 or MetaCyc_GI26_5095_MONOMER

8. (R)-2,3-Dihydroxy-3-methylpentanoate:NADP+ oxidoreductase (isomerizing), EC 1.1.1.86
   H(+) + (R)-3-hydroxy-3-methyl-2-oxopentanoate + NADPH <=> (2R,3R)-2,3-dihydroxy-3-methylpentanoate + NADP(+)  (intracellular)
   Genes: Pput_4542

9. (R)-2,3-Dihydroxy-3-methylbutanoate:NADP+ oxidoreductase (isomerizing), EC 1.1.1.86
   H(+) + 3-hydroxy-3-methyl-2-oxobutanoate + NADPH <=> NADP(+) + 2,3-dihydroxy-3-methylbutanoate  (intracellular)
   Genes: Pput_4542

10. 2,3-Dihydroxy-3-methylbutanoate hydro-lyase, EC 4.2.1.9
   2,3-dihydroxy-3-methylbutanoate <=> H2O + 3-methyl-2-oxobutanoate  (intracellular)
   Genes: Pput_5002 or MetaCyc_GI26_5095_MONOMER

11. acetyl-CoA:3-methyl-2-oxobutanoate C-acetyltransferase (thioester-hydrolysing, carboxymethyl-forming), EC 2.3.3.13, 4.1.3.12
   H2O + acetyl-CoA(4-) + 3-methyl-2-oxobutanoate <=> H(+) + CoA + (2S)-2-isopropylmalate(2-)  (intracellular)
   Genes: Pput_1065 or MetaCyc_GI26_1093_MONOMER

12. 2-Isopropylmalate hydro-lyase, EC 4.2.1.33
   (2S)-2-isopropylmalate(2-) <=> 2-isopropylmaleate(2-) + H2O  (intracellular)
   Genes: Pput_3773 or Pput_3774 or Pput_5021 or Pput_5022 or MetaCyc_GI26_3839_MONOMER or MetaCyc_GI26_3840_MONOMER or MetaCyc_GI26_5114_MONOMER or MetaCyc_GI26_5115_MONOMER

13. 3-Isopropylmalate hydro-lyase, EC 4.2.1.33
   (2R,3S)-3-isopropylmalate(2-) <=> 2-isopropylmaleate(2-) + H2O  (intracellular)
   Genes: Pput_3773 or Pput_3774 or Pput_5021 or Pput_5022 or MetaCyc_GI26_3839_MONOMER or MetaCyc_GI26_3840_MONOMER or MetaCyc_GI26_5114_MONOMER or MetaCyc_GI26_5115_MONOMER

14. L-Valine:pyruvate aminotransferase, EC 2.6.1.66
   3-methyl-2-oxobutanoate + L-alanine zwitterion <=> L-valine zwitterion + pyruvate  (intracellular)
   Genes: Pput_3843 or Pput_2264 or Pput_4477

15. pyruvate:2-oxobutanoate acetaldehydetransferase (decarboxylating), EC 2.2.1.6, 4.1.3.18
   H(+) + 2-oxobutanoate + pyruvate <=> (S)-2-hydroxy-2-ethyl-3-oxobutanoate + CO(2)  (intracellular)
   Genes: Pput_1191 or Pput_1484 or Pput_2393 or Pput_4329 or Pput_4543 or Pput_4544 or MetaCyc_GI26_1224_MONOMER or MetaCyc_GI26_2441_MONOMER or MetaCyc_GI26_4631_MONOMER or MetaCyc_GI26_4632_MONOMER

16. (S)-2-Aceto-2-hydroxybutanoate:NADP+ oxidoreductase (isomerizing), EC 1.1.1.86, 5.4.99.3
   (S)-2-hydroxy-2-ethyl-3-oxobutanoate <=> (R)-3-hydroxy-3-methyl-2-oxopentanoate  (intracellular)
   Genes: Pput_4542

17. pyruvate:pyruvate acetaldehydetransferase (decarboxylating), EC 2.2.1.6, 4.1.3.18
   H(+) + 2 pyruvate <=> CO(2) + 2-acetyllactate  (intracellular)
   Genes: Pput_1191 or Pput_1484 or Pput_2393 or Pput_4329 or Pput_4543 or Pput_4544 or MetaCyc_GI26_1224_MONOMER or MetaCyc_GI26_2441_MONOMER or MetaCyc_GI26_4631_MONOMER or MetaCyc_GI26_4632_MONOMER

18. 2-Acetolactate methylmutase, EC 1.1.1.86, 5.4.99.3
   3-hydroxy-3-methyl-2-oxobutanoate <=> 2-acetyllactate  (intracellular)
   Genes: Pput_4542

19. R01652, EC 1.1.1.85
   H(+) + (2S)-2-isopropyl-3-oxosuccinate(2-) <=> CO(2) + 4-methyl-2-oxopentanoate  (intracellular)
   Genes: Pput_3771

20. L-Valine:NAD+ oxidoreductase(deaminating), EC 1.4.1.23, 1.4.1.9
   H(+) + NADH(2-) + NH4(+) + 3-methyl-2-oxobutanoate <=> L-valine zwitterion + H2O + NAD(+)  (intracellular)
   Genes: Pput_4477 or Pput_2264 or Pput_3843

21. 3-Isopropylmalate:NAD+ oxidoreductase, EC 1.1.1.85
   H(+) + NADH(2-) + (2S)-2-isopropyl-3-oxosuccinate(2-) <=> NAD(+) + (2R,3S)-3-isopropylmalate(2-)  (intracellular)
   Genes: Pput_3771 or MetaCyc_GI26_3837_MONOMER

22. L-Isoleucine:NAD+ oxidoreductase(deaminating), EC 1.4.1.9
   H2O + L-isoleucine zwitterion + NAD(+) <=> H(+) + NADH(2-) + NH4(+) + (S)-3-methyl-2-oxovalerate  (intracellular)
   Genes: Pput_4477 or Pput_2264

23. L-threonine ammonia-lyase (2-oxobutanoate-forming), EC 4.3.1.19
   NH4(+) + 2-oxobutanoate <=> L-threonine zwitterion  (intracellular)
   Genes: Pput_2318 or Pput_2525 or Pput_5056 or MetaCyc_GI26_2366_MONOMER or MetaCyc_GI26_5149_MONOMER

24. (R)-2-Methylmalate hydro-lyase, EC 4.2.1.35
   H2O + citraconate(2-) <=> D-citramalate(2-)  (intracellular)
   Genes: Pput_3773 or Pput_3774 or Pput_5021 or Pput_5022